# Cardiolipin Biosynthesis CL(22:5(4Z,7Z,10Z,13Z,16Z)/22:5(4Z,7Z,10Z,13Z,16Z)/18:2(9Z,12Z)/18:0) (SMP0254145)

Organism: Homo sapiens
Category: Metabolite Pathway / Metabolic

## Description
Cardiolipin (CL) is an important component of the inner mitochondrial membrane where it constitutes about 20% of the total lipid composition. It is essential for the optimal function of numerous enzymes that are involved in mitochondrial energy metabolism (Wikipedia). Cardiolipin biosynthesis occurs mainly in the mitochondria, but there also exists an alternative synthesis route for CDP-diacylglycerol that takes place in the endoplasmic reticulum. This second route may supplement this pathway. All membrane-localized enzymes are coloured dark green in the image. First, dihydroxyacetone phosphate (or glycerone phosphate) from glycolysis is used by the cytosolic enzyme glycerol-3-phosphate dehydrogenase [NAD(+)] to synthesize sn-glycerol 3-phosphate. Second, the mitochondrial outer membrane enzyme glycerol-3-phosphate acyltransferase esterifies an acyl-group to the sn-1 position of sn-glycerol 3-phosphate to form 1-acyl-sn-glycerol 3-phosphate (lysophosphatidic acid or LPA). Third, the enzyme 1-acyl-sn-glycerol-3-phosphate acyltransferase converts LPA into phosphatidic acid (PA or 1,2-diacyl-sn-glycerol 3-phosphate) by esterifying an acyl-group to the sn-2 position of the glycerol backbone. PA is then transferred to the inner mitochondrial membrane to continue cardiolipin synthesis. Fourth, magnesium-dependent phosphatidate cytidylyltransferase catalyzes the conversion of PA into CDP-diacylglycerol. Fifth, CDP-diacylglycerol--glycerol-3-phosphate 3-phosphatidyltransferase synthesizes phosphatidylglycerophosphate (PGP). Sixth, phosphatidylglycerophosphatase and protein-tyrosine phosphatase dephosphorylates PGP to form phosphatidylglycerol (PG). Last, cardiolipin synthase catalyzes the synthesis of cardiolipin by transferring a phosphatidyl group from a second CDP-diacylglycerol to PG. It requires a divalent metal cation cofactor.

## Proteins
Glycerol-3-phosphate dehydrogenase [NAD(+)], cytoplasmic (GPD1, P21695); 1-Acyl-sn-glycerol-3-phosphate acyltransferase epsilon (AGPAT5, Q9NUQ2); Phosphatidate cytidylyltransferase 2 (CDS2, O95674); CDP-diacylglycerol--glycerol-3-phosphate 3-phosphatidyltransferase, mitochondrial (PGS1, Q32NB8); Phosphatidylglycerophosphatase and protein-tyrosine phosphatase 1 (PTPMT1, Q8WUK0); Cardiolipin synthase (CRLS1, Q9UJA2); Glycerol-3-phosphate acyltransferase

## Genes in the diagram
GPAM

## Metabolites
CDP-DG(18:2(9Z,12Z)/18:0); CDP-DG(22:5(4Z,7Z,10Z,13Z,16Z)/22:5(4Z,7Z,10Z,13Z,16Z)); Coenzyme A; Cytidine monophosphate; Cytidine triphosphate; Dihydroxyacetone phosphate; Glycerol 3-phosphate; Hydrogen Ion; LysoPA(22:5(4Z,7Z,10Z,13Z,16Z)/0:0); NAD; NADH; Osbondoyl-CoA; PA(22:5(4Z,7Z,10Z,13Z,16Z)/22:5(4Z,7Z,10Z,13Z,16Z)); PG(16:0/16:0); PGP(22:5(4Z,7Z,10Z,13Z,16Z)/22:5(4Z,7Z,10Z,13Z,16Z)); Phosphate; Pyrophosphate; Water

## Reactions among these elements
1. Dihydroxyacetone phosphate + NADH => Glycerol 3-phosphate + NAD; catalysed by Glycerol-3-phosphate dehydrogenase [NAD(+)], cytoplasmic (GPD1)
2. Osbondoyl-CoA + Glycerol 3-phosphate => Coenzyme A + LysoPA(22:5(4Z,7Z,10Z,13Z,16Z)/0:0); catalysed by Glycerol-3-phosphate acyltransferase (GPAM)
3. LysoPA(22:5(4Z,7Z,10Z,13Z,16Z)/0:0) + Osbondoyl-CoA => PA(22:5(4Z,7Z,10Z,13Z,16Z)/22:5(4Z,7Z,10Z,13Z,16Z)) + Coenzyme A; catalysed by 1-Acyl-sn-glycerol-3-phosphate acyltransferase epsilon (AGPAT5)
4. Cytidine triphosphate + PA(22:5(4Z,7Z,10Z,13Z,16Z)/22:5(4Z,7Z,10Z,13Z,16Z)) => Pyrophosphate + CDP-DG(22:5(4Z,7Z,10Z,13Z,16Z)/22:5(4Z,7Z,10Z,13Z,16Z)); catalysed by Phosphatidate cytidylyltransferase 2 (CDS2)
5. CDP-DG(22:5(4Z,7Z,10Z,13Z,16Z)/22:5(4Z,7Z,10Z,13Z,16Z)) + Glycerol 3-phosphate => PGP(22:5(4Z,7Z,10Z,13Z,16Z)/22:5(4Z,7Z,10Z,13Z,16Z)) + Cytidine monophosphate; catalysed by CDP-diacylglycerol--glycerol-3-phosphate 3-phosphatidyltransferase, mitochondrial (PGS1)

## References
PMID 16678169, PMID 21173190, PMID 22409430, PMID 18238778, PMID 16460752, PMID 24549054, PMID 7772607, PMID 14702039, PMID 17974005